# Cardiolipin Biosynthesis CL(i-13:0/18:0/i-19:0/23:0) (SMP0320501)

Organism: Mus musculus
Category: Metabolite Pathway / Metabolic

## Summary
Cardiolipin (CL) is an important component of the inner mitochondrial membrane where it constitutes about 20% of the total lipid composition. It is essential for the optimal function of numerous enzymes that are involved in mitochondrial energy metabolism (Wikipedia). Cardiolipin biosynthesis occurs mainly in the mitochondria, but there also exists an alternative synthesis route for CDP-diacylglycerol that takes place in the endoplasmic reticulum. This second route may supplement this pathway. All membrane-localized enzymes are coloured dark green in the image. First, dihydroxyacetone phosphate (or glycerone phosphate) from glycolysis is used by the cytosolic enzyme glycerol-3-phosphate dehydrogenase [NAD(+)] to synthesize sn-glycerol 3-phosphate. Second, the mitochondrial outer membrane enzyme glycerol-3-phosphate acyltransferase esterifies an acyl-group to the sn-1 position of sn-glycerol 3-phosphate to form 1-acyl-sn-glycerol 3-phosphate (lysophosphatidic acid or LPA). Third, the enzyme 1-acyl-sn-glycerol-3-phosphate acyltransferase converts LPA into phosphatidic acid (PA or 1,2-diacyl-sn-glycerol 3-phosphate) by esterifying an acyl-group to the sn-2 position of the glycerol backbone. PA is then transferred to the inner mitochondrial membrane to continue cardiolipin synthesis. Fourth, magnesium-dependent phosphatidate cytidylyltransferase catalyzes the conversion of PA into CDP-diacylglycerol. Fifth, CDP-diacylglycerol--glycerol-3-phosphate 3-phosphatidyltransferase synthesizes phosphatidylglycerophosphate (PGP). Sixth, phosphatidylglycerophosphatase and protein-tyrosine phosphatase dephosphorylates PGP to form phosphatidylglycerol (PG). Last, cardiolipin synthase catalyzes the synthesis of cardiolipin by transferring a phosphatidyl group from a second CDP-diacylglycerol to PG. It requires a divalent metal cation cofactor.

## Proteins
Glycerol-3-phosphate dehydrogenase [NAD(+)], cytoplasmic (Gpd1, P13707); Glycerol-3-phosphate dehydrogenase [NAD(+)], cytoplasmic (Gpd1, Q5DTS5); 1-Acyl-sn-glycerol-3-phosphate acyltransferase epsilon (Agpat5, Q9D1E8); 1-acyl-sn-glycerol-3-phosphate acyltransferase epsilon (Agpat5, Q8CGN6); Phosphatidate cytidylyltransferase 2 (Cds2, Q99L43); Phosphatidate cytidylyltransferase 2 (Cds2, Q6NSU1); CDP-diacylglycerol--glycerol-3-phosphate 3-phosphatidyltransferase, mitochondrial (Pgs1, Q8BHF7); CDP-diacylglycerol--glycerol-3-phosphate 3-phosphatidyltransferase, mitochondrial (Pgs1, Q8R4R7); Phosphatidylglycerophosphatase and protein-tyrosine phosphatase 1 (Ptpmt1, Q66GT5); Phosphatidylglycerophosphatase and protein-tyrosine phosphatase 1 (Ptpmt1, Q9D622); Glycerol-3-phosphate acyltransferase; Cardiolipin synthase

## Genes in the diagram
Gpam, Crls1

## Metabolites
Coenzyme A; Cytidine monophosphate; Cytidine triphosphate; Dihydroxyacetone phosphate; Glycerol 3-phosphate; Hydrogen Ion; Isotridecanoyl-CoA; LysoPA(i-13:0/0:0); NAD; NADH; PG(16:0/16:0); Phosphate; Pyrophosphate; Stearoyl-CoA; Water

## Reactions among these elements
1. Dihydroxyacetone phosphate + NADH => Glycerol 3-phosphate + NAD; catalysed by Glycerol-3-phosphate dehydrogenase [NAD(+)], cytoplasmic (Gpd1)
2. Isotridecanoyl-CoA + Glycerol 3-phosphate => Coenzyme A + LysoPA(i-13:0/0:0); catalysed by Glycerol-3-phosphate acyltransferase

## References
PMID 3027100, PMID 3755721, PMID 3015943, PMID 1721057, PMID 16682971, PMID 16141072